Pathway: Biosynthesis of nucleotide sugars - Sulfitobacter mediterraneus
KEGG pathway smed01250
Organism: Sulfitobacter mediterraneus (Prokaryotes > Bacteria > Alphaproteobacteria > Sulfitobacter)
Projected from a reference pathway through KEGG orthologs, so not all of it need apply to this organism.
Class: Pathway map

[UDP-MurNAc biosynthesis, Fru-6P => UDP-MurNAc (module M00995, complete in this genome)]
1) D-Fructose 6-phosphate => D-Glucosamine 6-phosphate. L-Glutamine + D-Fructose 6-phosphate <=> L-Glutamate + D-Glucosamine 6-phosphate (R00768, EC 2.6.1.16). Catalysed by glutamine---fructose-6-phosphate transaminase (isomerizing): glmS (JNX03_06310), JNX03_17400.
2) D-Glucosamine 6-phosphate => alpha-D-Glucosamine 1-phosphate. alpha-D-Glucosamine 1-phosphate <=> D-Glucosamine 6-phosphate (R02060, EC 5.4.2.10). Catalysed by phosphoglucosamine mutase: JNX03_06805.
3) alpha-D-Glucosamine 1-phosphate => N-Acetyl-alpha-D-glucosamine 1-phosphate. Acetyl-CoA + alpha-D-Glucosamine 1-phosphate <=> CoA + N-Acetyl-alpha-D-glucosamine 1-phosphate (R05332, EC 2.3.1.157). Catalysed by bifunctional UDP-N-acetylglucosamine pyrophosphorylase / glucosamine-1-phosphate N-acetyltransferase: glmU (JNX03_06305).
4) N-Acetyl-alpha-D-glucosamine 1-phosphate => UDP-N-acetyl-alpha-D-glucosamine. UTP + N-Acetyl-alpha-D-glucosamine 1-phosphate <=> Diphosphate + UDP-N-acetyl-alpha-D-glucosamine (R00416, EC 2.7.7.23). Catalysed by bifunctional UDP-N-acetylglucosamine pyrophosphorylase / glucosamine-1-phosphate N-acetyltransferase: glmU.
5) UDP-N-acetyl-alpha-D-glucosamine => UDP-N-acetyl-3-(1-carboxyvinyl)-D-glucosamine. Phosphoenolpyruvate + UDP-N-acetyl-alpha-D-glucosamine <=> UDP-N-acetyl-3-(1-carboxyvinyl)-D-glucosamine + Orthophosphate (R00660, EC 2.5.1.7). Catalysed by UDP-N-acetylglucosamine 1-carboxyvinyltransferase: murA (JNX03_16260).
6) UDP-N-acetyl-3-(1-carboxyvinyl)-D-glucosamine => UDP-N-acetylmuramate. UDP-N-acetylmuramate + NAD+ <=> UDP-N-acetyl-3-(1-carboxyvinyl)-D-glucosamine + NADH + H+ (R03191, EC 1.3.1.98). Catalysed by UDP-N-acetylmuramate dehydrogenase: murB (JNX03_06570). Alternatively: UDP-N-acetylmuramate + NADP+ <=> UDP-N-acetyl-3-(1-carboxyvinyl)-D-glucosamine + NADPH + H+ (R03192, EC 1.3.1.98). Catalysed by UDP-N-acetylmuramate dehydrogenase: murB.

[dTDP-L-Rha biosynthesis, Glc-1P => dTDP-L-Rha (module M00793, complete in this genome)]
1) D-Glucose 1-phosphate => dTDP-glucose. dTTP + D-Glucose 1-phosphate <=> Diphosphate + dTDP-glucose (R02328, EC 2.7.7.24). Catalysed by glucose-1-phosphate thymidylyltransferase: rfbA (JNX03_13775).
2) dTDP-glucose => dTDP-4-oxo-6-deoxy-D-glucose. dTDP-glucose <=> dTDP-4-oxo-6-deoxy-D-glucose + H2O (R06513, EC 4.2.1.46). Catalysed by dTDP-glucose 4,6-dehydratase: rfbB (JNX03_13765).
3) dTDP-4-oxo-6-deoxy-D-glucose <=> dTDP-4-dehydro-beta-L-rhamnose (R06514, EC 5.1.3.13). Catalysed by dTDP-4-dehydrorhamnose 3,5-epimerase: rfbC (JNX03_13760).
4) dTDP-4-dehydro-beta-L-rhamnose => dTDP-L-rhamnose. dTDP-L-rhamnose + NADP+ <=> dTDP-4-dehydro-beta-L-rhamnose + NADPH + H+ (R02777, EC 1.1.1.133). Catalysed by dTDP-4-dehydrorhamnose reductase: rfbD (JNX03_13770).

[GDP-Man biosynthesis, Fru-6P => GDP-Man (module M01000, complete in this genome)]
1) D-Fructose 6-phosphate <=> D-Mannose 6-phosphate. D-Mannose 6-phosphate <=> D-Fructose 6-phosphate (R00772, EC 5.3.1.8). Catalysed by mannose-1-phosphate guanylyltransferase / mannose-6-phosphate isomerase: JNX03_13780.
2) D-Mannose 6-phosphate <=> D-Mannose 1-phosphate (R01818, EC 5.4.2.8). Catalysed by phosphomannomutase / phosphoglucomutase: JNX03_08990.
3) D-Mannose 1-phosphate => GDP-mannose. GTP + D-Mannose 1-phosphate <=> Diphosphate + GDP-mannose (R00885, EC 2.7.7.13). Catalysed by mannose-1-phosphate guanylyltransferase / mannose-6-phosphate isomerase: JNX03_13780.

[UDP-GlcA/GalA biosynthesis, UDP-Glc => UDP-GlcA => UDP-GalA (module M00999, complete in this genome)]
1) UDP-glucose => UDP-glucuronate. UDP-glucose + H2O + 2 NAD+ <=> UDP-glucuronate + 2 NADH + 2 H+ (R00286, EC 1.1.1.22). Catalysed by UDPglucose 6-dehydrogenase: JNX03_16495.
2) UDP-glucuronate <=> UDP-D-galacturonate (R01385, EC 5.1.3.6). Catalysed by UDP-glucuronate 4-epimerase: JNX03_16460.

[CMP-KDO biosynthesis, ribulose-5P => CMP-KDO (module M00063, partly present)]
1) D-Ribulose 5-phosphate => D-Arabinose 5-phosphate. D-Arabinose 5-phosphate <=> D-Ribulose 5-phosphate (R01530, EC 5.3.1.13). Catalysed by arabinose-5-phosphate isomerase: JNX03_13105.
2) D-Arabinose 5-phosphate => 3-Deoxy-D-manno-octulosonate 8-phosphate. 3-Deoxy-D-manno-octulosonate 8-phosphate + Orthophosphate <=> Phosphoenolpyruvate + D-Arabinose 5-phosphate + H2O (R03254, EC 2.5.1.55). Catalysed by 2-dehydro-3-deoxyphosphooctonate aldolase (KDO 8-P synthase): kdsA (JNX03_08985).
3) 3-Deoxy-D-manno-octulosonate 8-phosphate => 3-Deoxy-D-manno-octulosonate. Reaction R03350. No gene is listed for this step.
4) 3-Deoxy-D-manno-octulosonate => CMP-3-deoxy-D-manno-octulosonate. CTP + 3-Deoxy-D-manno-octulosonate <=> Diphosphate + CMP-3-deoxy-D-manno-octulosonate (R03351, EC 2.7.7.38). Catalysed by 3-deoxy-manno-octulosonate cytidylyltransferase (CMP-KDO synthetase): JNX03_13170.

[UDP-MurNAc biosynthesis, anhMurNAc => UDP-MurNAc (module M00996, partly present)]
1) 1,6-Anhydro-N-acetyl-beta-muramate => N-Acetylmuramic acid 6-phosphate. ATP + 1,6-Anhydro-N-acetyl-beta-muramate + H2O <=> ADP + N-Acetylmuramic acid 6-phosphate (R12755, EC 2.7.1.170). Catalysed by anhydro-N-acetylmuramic acid kinase: JNX03_05485.
2) N-Acetylmuramic acid 6-phosphate => N-Acetylmuramate. Reaction R11785. No gene is listed for this step.
3) N-Acetylmuramate => N-Acetylmuramic acid alpha-1-phosphate. N-Acetylmuramate + ATP <=> N-Acetylmuramic acid alpha-1-phosphate + ADP (R11024, EC 2.7.1.221). Catalysed by N-acetylmuramate 1-kinase: JNX03_13565.
4) N-Acetylmuramic acid alpha-1-phosphate => UDP-N-acetylmuramate. N-Acetylmuramic acid alpha-1-phosphate + UTP <=> UDP-N-acetylmuramate + Diphosphate (R11025, EC 2.7.7.99). Catalysed by N-acetyl-alpha-D-muramate 1-phosphate uridylyltransferase: JNX03_13560.

[UDP-Glc biosynthesis, Glc => UDP-Glc (module M00549, partly present)]
1) alpha-D-Glucose => alpha-D-Glucose 6-phosphate. Reaction R01786 or R02189. No gene is listed for this step.
2) alpha-D-Glucose 6-phosphate => D-Glucose 1-phosphate. D-Glucose 1-phosphate <=> alpha-D-Glucose 6-phosphate (R00959, EC 5.4.2.2). Catalysed by phosphomannomutase / phosphoglucomutase: JNX03_08990.
3) D-Glucose 1-phosphate => UDP-glucose. UTP + D-Glucose 1-phosphate <=> Diphosphate + UDP-glucose (R00289, EC 2.7.7.9). Catalysed by UTP--glucose-1-phosphate uridylyltransferase: galU (JNX03_13160).

[UDP-GalNAcA biosynthesis, UDP-GlcNAc => UDP-GalNAcA (module M01036, partly present)]
1) UDP-N-acetyl-alpha-D-glucosamine => UDP-N-acetyl-2-amino-2-deoxy-D-glucuronate. UDP-N-acetyl-alpha-D-glucosamine + 2 NAD+ + H2O <=> UDP-N-acetyl-2-amino-2-deoxy-D-glucuronate + 2 NADH + 2 H+ (R00421, EC 1.1.1.136). Catalysed by UDP-N-acetyl-D-glucosamine/UDP-N-acetyl-D-galactosamine dehydrogenase: JNX03_16375.
2) UDP-N-acetyl-2-amino-2-deoxy-D-glucuronate <=> UDP-N-acetyl-D-galactosaminuronic acid. Reaction R08706. No gene is listed for this step.
3) From the substrate of step 1: UDP-N-acetyl-alpha-D-glucosamine <=> UDP-N-acetyl-D-galactosamine. Reaction R00418. No gene is listed for this step.
4) UDP-N-acetyl-D-galactosamine => UDP-N-acetyl-D-galactosaminuronic acid. UDP-N-acetyl-D-galactosamine + 2 NAD+ + H2O <=> UDP-N-acetyl-D-galactosaminuronic acid + 2 NADH + 2 H+ (R06894, EC 1.1.1.-). Catalysed by UDP-N-acetyl-D-glucosamine/UDP-N-acetyl-D-galactosamine dehydrogenase: JNX03_16375.

[Further reactions]
  UDP-glucose <=> UDP-alpha-D-galactose (R00291, EC 5.1.3.2). Catalysed by UDP-glucose 4-epimerase: JNX03_04830, galE (JNX03_13155).
  alpha-D-Glucose 6-phosphate <=> D-Fructose 6-phosphate (R13199, EC 5.3.1.9). Catalysed by glucose-6-phosphate isomerase: pgi (JNX03_04275).
  N-Acetyl-D-glucosamine => N-Acetyl-alpha-D-glucosamine 1-phosphate. N-Acetyl-D-glucosamine + ATP <=> N-Acetyl-alpha-D-glucosamine 1-phosphate + ADP (R08968, EC 2.7.1.162, 2.7.1.-). Catalysed by N-acetylmuramate 1-kinase: JNX03_13565.
  D-Fructose => D-Fructose 6-phosphate. ATP + D-Fructose <=> ADP + D-Fructose 6-phosphate (R00760, EC 2.7.1.4). Catalysed by fructokinase: JNX03_02265.

[Modules complete in this genome]
  dTDP-L-Rha biosynthesis, Glc-1P => dTDP-L-Rha (M00793)
  UDP-GlcNAc biosynthesis, prokaryotes, Fru-6P => UDP-GlcNAc (M00909)
  UDP-MurNAc biosynthesis, Fru-6P => UDP-MurNAc (M00995)
  UDP-GlcA/GalA biosynthesis, UDP-Glc => UDP-GlcA => UDP-GalA (M00999)
  GDP-Man biosynthesis, Fru-6P => GDP-Man (M01000)
